AGORA 1.03 Fusobacterium nucleatum subsp. vincentii 3_1_36A2: NAD metabolism
Organism: Fusobacterium nucleatum subsp. vincentii 3_1_36A2
17 reactions and 10 genes.

1. L-aspartate oxidase (ASPO1), EC 1.4.3.16, 1.4.3.2
   L-aspartate(1-) + H2O + O2 → Hydrogen peroxide + Ammonium + Oxaloacetate  (cytosol)
   Genes: 68766.4.peg.2159

2. L-aspartate oxidase (ASPO5), EC 1.5.99
   L-aspartate(1-) + Fumarate → H+ + Iminoaspartate + Succinate  (cytosol)

3. quinolinate synthase (QULNS), EC 2.5.1.72
   Dihydroxyacetone phosphate + Iminoaspartate → 2 H2O + phosphate + quinolinate(2-)  (cytosol)
   Genes: 68766.4.peg.2160

4. Nicotinate-Nucleotide Diphosphorylase (Carboxylating) (NNDPR), EC 2.4.2.19
   2 H+ + 5-Phospho-alpha-D-ribose 1-diphosphate + quinolinate(2-) → CO2 + Nicotinate D-ribonucleotide + Diphosphate  (cytosol)
   Genes: 68766.4.peg.2158

5. Nicotinate-Nucleotide Adenylyltransferase (NNATr), EC 2.7.7.1, 2.7.7.18
   ATP + H+ + Nicotinate D-ribonucleotide → Deamino-NAD+ + Diphosphate  (cytosol)
   Genes: 68766.4.peg.1222

6. NAD synthase (nh3) (NADS1), EC 6.3.1.5, 6.3.5.1
   ATP + Deamino-NAD+ + Ammonium → AMP + H+ + NAD+ + Diphosphate  (cytosol)
   Genes: 68766.4.peg.1307

7. NAD Synthase (Glutamine-Hydrolysing) (NADS2), EC 6.3.5.1
   ATP + Deamino-NAD+ + L-glutamine + H2O → AMP + L-glutamate(1-) + H+ + NAD+ + Diphosphate  (cytosol)

8. Nicotinate-nucleotide dimethylbenzimidazole phosphoribosyltransferase (NNDMBRT), EC 2.4.2.21
   5,6-Dimethylbenzimidazole + Nicotinate D-ribonucleotide → N1-(5-Phospho-alpha-D-ribosyl)-5,6-dimethylbenzimidazole + H+ + Nicotinate  (cytosol)
   Genes: 68766.4.peg.1023

9. NAPRTase (NAPRT), EC 2.4.2.11
   H+ + Nicotinate + 5-Phospho-alpha-D-ribose 1-diphosphate → Nicotinate D-ribonucleotide + Diphosphate  (cytosol)
   Genes: 68766.4.peg.1546

10. nucleotide phosphatase (NP1_r), EC 2.4.2.1
   H+ + Nicotinate + alpha-D-Ribose 1-phosphate ⇌ Nicotinate D-ribonucleoside + phosphate  (cytosol)
   Genes: 68766.4.peg.639

11. L-aspartate oxidase (ASPO6), EC 1.4.3.16
   L-aspartate(1-) + O2 → Hydrogen peroxide + H+ + Iminoaspartate  (cytosol)
   Genes: 68766.4.peg.2159

12. L-aspartate oxidase (ASPO7)
   L-aspartate(1-) + FMN → Reduced FMN + H+ + Iminoaspartate  (cytosol)
   Genes: 68766.4.peg.1907

13. NAD Kinase (NADK), EC 2.7.1.23
   ATP + NAD+ → ADP + H+ + NADP+  (cytosol)
   Genes: 68766.4.peg.1702

14. NAD kinase (dTTP) (NADK2), EC 2.7.1.23
   dTTP + NAD+ → dTDP + H+ + NADP+  (cytosol)
   Genes: 68766.4.peg.1702

15. NAD Nucleosidase (NADN), EC 3.2.2.5, 3.2.2.6, 3.5.1.-
   H2O + NAD+ → ADPribose + H+ + Nicotinamide  (cytosol)

16. nicotinamidase (NNAM), EC 3.5.1.19
   H2O + Nicotinamide → Nicotinate + Ammonium  (cytosol)

17. Purine-Nucleoside Phosphorylase (PNP), EC 2.4.2, 2.4.2.1
   phosphate + N-Ribosylnicotinamide ⇌ H+ + Nicotinamide + alpha-D-Ribose 1-phosphate  (cytosol)
   Genes: 68766.4.peg.639